One subsystem of AGORA2 Helicobacter pylori SNT49, a genome-scale metabolic model of Helicobacter pylori SNT49, version 2.01: 3 reactions and 1 gene.
Reactions are grouped by the subsystem they have in other AGORA2 strains.

1. 7alpha,12alpha-dihydroxy-3-oxochol-4-enoate hydro-lyase
   7alpha,12alpha-Dihydroxy-3-oxochol-4-enoate ⇌ H2O + 12alpha-Hydroxy-3-oxochola-4,6-dienoate  (cytoplasm)
   Genes: WP_000955687.1

2. Glycodeoxycholate hydrolysis by bile salt hydrolase (EC 3.5.1.24), periplasmatic
   Glycodeoxycholic Acid + H2O → deoxycholic acid + Glycine + H+  (periplasm)

3. Taurodeoxycholate hydrolysis by bile salt hydrolase (EC 3.5.1.24), periplasmatic
   H2O + Taurodeoxycholic acid → deoxycholic acid + Taurine  (periplasm)

Subsystem: Bile acid metabolism